ethylene glycol degradation in an organism or community that the file does not name
Subsystem of Cecum.out.p_ctg.gfa.seq.fa.len.circular.fa.009 (ParkinsonLab/ChickenGIT_modeling), a genome-scale metabolic model of an organism or community that the file does not name. It holds 6 reactions and 3 genes.

1. 1,2-Ethanediol:NAD+ oxidoreductase (rxn01305_c0), EC 1.1.1.77
   NAD + 1,2-Ethanediol <-> H+ + NADH + Glycolaldehyde  (cytosol)
   Genes: Cecum_out_p_ctg_gfa_seq_fa_len_circular__1165587_1166798 or Cecum_out_p_ctg_gfa_seq_fa_len_circular__183885_182737
   KEGG R01781; MetaNetX MNXR107167

2. glycolaldehyde:NAD+ oxidoreductase (rxn00979_c0), EC 1.2.1.21
   H2O + NAD + Glycolaldehyde <-> 2 H+ + NADH + Glycolate  (cytosol)
   Genes: Cecum_out_p_ctg_gfa_seq_fa_len_circular__186101_184662
   KEGG R01333; MetaNetX MNXR100060

3. Propane-1,2-diol:NAD+ oxidoreductase (rxn01615_c0), EC 1.1.1.77
   NAD + 1,2-Propanediol <-> H+ + NADH + L-Lactaldehyde  (cytosol)
   Genes: Cecum_out_p_ctg_gfa_seq_fa_len_circular__1165587_1166798 or Cecum_out_p_ctg_gfa_seq_fa_len_circular__183885_182737
   KEGG R02257; MetaNetX MNXR107413

4. (S)-lactaldehyde:NAD+ oxidoreductase (rxn01053_c0), EC 1.2.1.21
   H2O + NAD + L-Lactaldehyde -> 2 H+ + NADH + L-Lactate  (cytosol)
   Genes: Cecum_out_p_ctg_gfa_seq_fa_len_circular__186101_184662
   KEGG R01446; MetaNetX MNXR101018

5. (S)-Propane-1,2-diol:NAD+ oxidoreductase (rxn15317_c0), EC 1.1.1.77
   NAD + (2S)-propane-1,2-diol <-> H+ + NADH + L-Lactaldehyde  (cytosol)
   Genes: Cecum_out_p_ctg_gfa_seq_fa_len_circular__1165587_1166798 or Cecum_out_p_ctg_gfa_seq_fa_len_circular__183885_182737

6. (R)-Propane-1,2-diol:NAD+ oxidoreductase (rxn02209_c0), EC 1.1.1.77
   NAD + (R)-1,2-Propanediol <-> H+ + NADH + D-Lactaldehyde  (cytosol)
   Genes: Cecum_out_p_ctg_gfa_seq_fa_len_circular__1165587_1166798 or Cecum_out_p_ctg_gfa_seq_fa_len_circular__183885_182737
   KEGG R03080; MetaNetX MNXR95713

Genes: Cecum_out_p_ctg_gfa_seq_fa_len_circular__186101_184662, Cecum_out_p_ctg_gfa_seq_fa_len_circular__1165587_1166798, Cecum_out_p_ctg_gfa_seq_fa_len_circular__183885_182737